Cardiolipin Biosynthesis CL(16:1(11Z)/16:1(11Z)/18:0/20:0) (SMP0011802, PW012660)

Organism: Saccharomyces cerevisiae
Category: Metabolic

Description
The biosynthesis of cardiolipin (CL) begins in the endoplasmic reticulum. Glycerone phosphate interacts with an NADPH resulting in the release of NADP and glycerol 3-phosphate. Glycerol 3-phosphate reacts with glycerol-3-phosphate O-acyltransferase resulting in the release of 1-acyl-sn-glycerol 3-phosphate (lysophosphatidic acid or LysoPA). The resulting compound reacts with an acyl-CoA via lysophosphatidate acyltransferase, resulting in the release of a phosphatidic acid (PA or 1,2-diacyl-sn-glycerol 3-phosphate). Phosphatidic acid is transported to the mitochondrial outer membrane. Once in, it gets transported into the mitochondrial inner membrane. The phosphatidic acid reacts with cytidine triphosphate through a phosphatidate cytidyltransferase resulting in the release of a CDP-diacylglycerol (CDP-DG). The resulting compound reacts with a glycerol 3-phosphate through a CDP-diacylglycerol-glycerol-3-phosphate 3-phosphatidyltransferase resulting in the release of cytidine monophosphate and phosphatidylglycerophosphate (PGP). PGP reacts with phosphatidylglycerophosphatase GEP4 resulting in the release of phosphatidylglycerol (PG). PG reacts with a CDP-DG through a cardiolipin synthase resulting in the release of CL and cytidine monophosphate. Cardiolipin remodelling begins with the removal of an acyl chain to form 1-monolysocardiolipin (1-MLCL) via the lipase Cld1p. This is followed by the enzyme Taz1p transferring an acyl chain from a phospholipid (e.g. phosphatidylcholine) to reform cardiolipin.

Reactions
1. Hydrogen Ion + Glycerone phosphate + NADPH => NADP + Glycerol 3-phosphate
2. (2E)-Hexadecenoyl-CoA + Glycerol 3-phosphate => Coenzyme A + 1-palmitoylglycerol 3-phosphate; catalyst: Glycerol-3-phosphate O-acyltransferase (GPT2, SCT1)
3. Palmityl-CoA + 1-palmitoylglycerol 3-phosphate => Coenzyme A + PA(16:1(11Z)/16:1(11Z)); catalyst: oleoyl-CoA: lysophosphatidate acyltransferase (LOA1, ALE1, TGL4, SLC1, TGL5)
4. Transport: PA(16:1(11Z)/16:1(11Z)) [Mitochondrial Outer Membrane] => PA(16:1(11Z)/16:1(11Z)) [Inner Membrane]; transporter: Ups1/Mdm35p heterodimer (UPS1, MDM35)
5. Transport: PA(16:1(11Z)/16:1(11Z)) [Endoplasmic Reticulum] => PA(16:1(11Z)/16:1(11Z)) [Mitochondrial Outer Membrane]; transporter: ERMES COMPLEX (MMM1, MDM12, MDM10, MDM34)
6. Cytidine triphosphate + Hydrogen Ion + PA(16:1(11Z)/16:1(11Z)) => CDP-DG(16:1(11Z)/16:1(11Z)) + Pyrophosphate; catalyst: Phosphatidate cytidylyltransferase (CDS1, TAM41); EC 2.7.7.41
7. CDP-DG(16:1(11Z)/16:1(11Z)) + Glycerol 3-phosphate => Cytidine monophosphate + Hydrogen Ion + PGP(16:1(11Z)/16:1(11Z)); catalyst: CDP-diacylglycerol--glycerol-3-phosphate 3-phosphatidyltransferase (PGS1); EC 2.7.8.5
8. Water + PGP(16:1(11Z)/16:1(11Z)) => PG(16:1(11Z)/16:1(11Z)) + Phosphate; catalyst: Phosphatidylglycerophosphatase GEP4, mitochondrial (GEP4); EC 3.1.3.27
9. PG(16:1(11Z)/16:1(11Z)) + CDP-DG(18:0/20:0) => Cytidine monophosphate + Hydrogen Ion + CL(16:1(11Z)/16:1(11Z)/18:0/20:0); catalyst: Cardiolipin synthase (CMP-forming) (CRD1); EC 2.7.8.41
10. CL(16:1(11Z)/16:1(11Z)/18:0/20:0) => CL(16:1(11Z)/16:1(11Z)/18:0/20:0) (the change is not specified)
11. CL(16:1(11Z)/16:1(11Z)/18:0/20:0) => 1-MLCL(0:0/16:0/16:0/16:0); catalyst: lipase Cldp1 (CENPK1137D_3078)
12. 1-MLCL(0:0/16:0/16:0/16:0) => 2-MLCL(16:0/16:0/16:0/0:0)
13. 2-MLCL(16:0/16:0/16:0/0:0) => 2-MLCL(16:0/16:0/16:0/0:0) (the change is not specified)
14. 2-MLCL(16:0/16:0/16:0/0:0) => CL(16:1(11Z)/16:1(11Z)/18:0/20:0); catalyst: transacylase Taz1p (CENPK1137D_1833)

Proteins
Glycerol-3-phosphate O-acyltransferase 2 (GPT2, P36148); Glycerol-3-phosphate O-acyltransferase 1 (SCT1, P32784); acyl-CoA:lyso-phospholipid acyltransferase (ALE1, Q08548); Probable 1-acyl-sn-glycerol-3-phosphate acyltransferase (SLC1, P33333); Lipase 4 (TGL4, P36165); Lysophosphatidic acid:oleoyl-CoA acyltransferase 1 (LOA1, Q06508); Lipase 5 (TGL5, Q12043); CDP-diacylglycerol--glycerol-3-phosphate 3-phosphatidyltransferase (PGS1, P25578); Phosphatidate cytidylyltransferase, mitochondrial (TAM41, P53230); Phosphatidylglycerophosphatase GEP4, mitochondrial (GEP4, P38812); Protein UPS1, mitochondrial (UPS1, Q05776); Mitochondrial distribution and morphology protein 34 (MDM34, P53083); Phosphatidate cytidylyltransferase (CDS1, P38221); Mitochondrial distribution and morphology protein 35 (MDM35, O60200); Maintenance of mitochondrial morphology protein 1 (MMM1, P41800); Mitochondrial distribution and morphology protein 10 (MDM10, P18409); Mitochondrial distribution and morphology protein 12 (MDM12, Q92328); Cardiolipin synthase (CMP-forming) (CRD1, Q07560); lipase Cldp1 (CENPK1137D_3078, N1P9W4); transacylase Taz1p (CENPK1137D_1833, N1NWI7)

Metabolites
(2E)-Hexadecenoyl-CoA; 1-MLCL(0:0/16:0/16:0/16:0); 1-palmitoylglycerol 3-phosphate; 2-MLCL(16:0/16:0/16:0/0:0); CDP-DG(16:1(11Z)/16:1(11Z)); CDP-DG(18:0/20:0); CL(16:1(11Z)/16:1(11Z)/18:0/20:0); Coenzyme A; Cytidine monophosphate; Cytidine triphosphate; Glycerol 3-phosphate; Glycerone phosphate; Hydrogen Ion; NADP; NADPH; PA(16:1(11Z)/16:1(11Z)); PG(16:1(11Z)/16:1(11Z)); PGP(16:1(11Z)/16:1(11Z)); Palmityl-CoA; Phosphate; Pyrophosphate; Water

References
PMID 24184646